One subsystem of Path2Models BMID000000142544, a genome-scale metabolic model of Chlamydia trachomatis serovar E (strain Sweden2): 7 reactions and 5 genes.
The model assigns no subsystems; reactions are grouped by the KEGG pathway of their KEGG reaction, so a group may be only a fragment of its pathway. Arrows are two-way because the pipeline did not curate directions.

- H(+) + CoA + ADP <=> ATP + 3'-dephospho-CoA(2-) in the intracellular. ATP:dephospho-CoA 3'-phosphotransferase (EC 2.7.1.24), encoded by SW2_5011 or MetaCyc_GJU4_522_MONOMER.
- H(+) + ATP + D-pantetheine 4'-phosphate <=> diphosphate(3-) + 3'-dephospho-CoA(2-) in the intracellular. ATP:pantetheine-4'-phosphate adenylyltransferase (EC 2.7.7.3), encoded by MetaCyc_GJU4_522_MONOMER.
- (R)-4'-phosphopantothenate + L-cysteine zwitterion + CTP(3-) <=> H(+) + diphosphate(3-) + CMP + N-[(R)-4-phosphonatopantothenoyl]-L-cysteinate in the intracellular. (R)-4'-Phosphopantothenate:L-cysteine ligase (EC 6.3.2.5), no gene assigned.
- H(+) + N-[(R)-4-phosphonatopantothenoyl]-L-cysteinate <=> CO(2) + D-pantetheine 4'-phosphate in the intracellular. N-[(R)-4'-Phosphopantothenoyl]-L-cysteine carboxy-lyase (EC 4.1.1.36), no gene assigned.
- H2O + holo-[acyl-carrier protein] <=> apo-[acyl-carrier protein] + D-pantetheine 4'-phosphate in the intracellular. [Acyl-carrier-protein] 4'-pantetheine-phosphohydrolase (EC 3.1.4.14), no gene assigned.
- CoA + apo-[acyl-carrier protein] <=> adenosine 3',5'-bisphosphate + holo-[acyl-carrier protein] in the intracellular. CoA:apo-[acyl-carrier-protein] pantetheinephosphotransferase (EC 2.7.8.-, 2.7.8.7), encoded by SW2_1011 or MetaCyc_GJU4_104_MONOMER.
- 3-methyl-2-oxobutanoate + L-glutamate <=> L-valine zwitterion + 2-oxoglutarate in the intracellular. L-Valine:2-oxoglutarate aminotransferase (EC 2.6.1.42, 2.6.1.6), encoded by SW2_7851.

Subsystem: Pantothenate and CoA biosynthesis